One subsystem of EMBL GEMs Mycoplasma columborale ATCC 29258, a genome-scale metabolic model of Mycoplasma columborale ATCC 29258: 27 reactions and 3 genes.
The model file names no subsystems; reactions are grouped by the subsystem or pathway that their identifiers have in BiGG, VMH, KEGG or MetaCyc, so a group may be only a fragment of its pathway.

1. Acetaldehyde reversible transport
   Acetaldehyde [extracellular space] <-> Acetaldehyde [cytosol]
   Genes: none (spontaneous)

2. Acetate reversible transport via proton symport
   Acetate [extracellular space] + H+ [extracellular space] <-> Acetate [cytosol] + H+ [cytosol]

3. L arganine reversible transport via proton symport
   L-Arginine [extracellular space] + H+ [extracellular space] -> L-Arginine [cytosol] + H+ [cytosol]

4. Butyrate transport via proton symport, reversible
   Butyrate (n-C4:0) [extracellular space] + H+ [extracellular space] <-> Butyrate (n-C4:0) [cytosol] + H+ [cytosol]

5. Benzoate transport (diffusion)
   Benzoate [extracellular space] <-> Benzoate [cytosol]
   Genes: none (spontaneous)

6. CO2 transporter via diffusion
   CO2 [extracellular space] <-> CO2 [cytosol]
   Genes: none (spontaneous)

7. Deoxyadenosine transport in via proton symport
   Deoxyadenosine [extracellular space] + H+ [extracellular space] -> Deoxyadenosine [cytosol] + H+ [cytosol]

8. Deoxyinosine transport in via proton symport
   Deoxyinosine [extracellular space] + H+ [extracellular space] -> Deoxyinosine [cytosol] + H+ [cytosol]

9. Deoxyribose transport via ABC system
   ATP [cytosol] + H2O [cytosol] + Deoxyribose [extracellular space] -> ADP [cytosol] + H+ [cytosol] + Phosphate [cytosol] + Deoxyribose [cytosol]

10. Iron  II  transport
   Fe2+ [extracellular space] -> Fe2+ [cytosol]

11. Glyceraldehyde facilitated diffusion
   D-Glyceraldehyde [extracellular space] <-> D-Glyceraldehyde [cytosol]
   Genes: WP_036433995.1

12. Glycerol transport via channel
   Glycerol [cytosol] <-> Glycerol [extracellular space]
   Genes: WP_036433995.1

13. Guanosine transport in via proton symport
   Guanosine [extracellular space] + H+ [extracellular space] -> Guanosine [cytosol] + H+ [cytosol]

14. H2O transport via diffusion
   H2O [extracellular space] <-> H2O [cytosol]
   Genes: none (spontaneous)

15. H2St
   Hydrogen sulfide [extracellular space] <-> Hydrogen sulfide [cytosol]
   Genes: none (spontaneous)

16. Hypoxanthine transport
   Hypoxanthine [extracellular space] <-> Hypoxanthine [cytosol]

17. Potassium reversible transport  via proton symport
   H+ [extracellular space] + Potassium [extracellular space] -> H+ [cytosol] + Potassium [cytosol]
   Genes: WP_036434116.1 or (WP_036434114.1 and WP_036434116.1)

18. L lysine reversible transport via proton symport
   H+ [extracellular space] + L-Lysine [extracellular space] -> H+ [cytosol] + L-Lysine [cytosol]

19. Nicotinic acid transport
   Nicotinate [extracellular space] -> Nicotinate [cytosol]

20. Ammonia reversible transport
   Ammonium [extracellular space] <-> Ammonium [cytosol]
   Genes: none (spontaneous)

21. NMN permease
   NMN [extracellular space] -> NMN [cytosol]

22. O2 transport  diffusion
   O2 [extracellular space] <-> O2 [cytosol]
   Genes: none (spontaneous)

23. Pantothenate reversible transport via proton symport
   H+ [extracellular space] + (R)-Pantothenate [extracellular space] <-> H+ [cytosol] + (R)-Pantothenate [cytosol]

24. L proline reversible transport via proton symport
   H+ [extracellular space] + L-Proline [extracellular space] <-> H+ [cytosol] + L-Proline [cytosol]

25. Thiamine transport in via proton symport
   H+ [extracellular space] + Thiamin [extracellular space] -> H+ [cytosol] + Thiamin [cytosol]

26. Uracil transport via facilated diffusion
   Uracil [extracellular space] <-> Uracil [cytosol]

27. Urea transport via facilitate diffusion
   Urea [extracellular space] <-> Urea [cytosol]
   Genes: WP_036433995.1

Genes: WP_036433995.1, WP_036434116.1, WP_036434114.1

Subsystem: Transport, extracellular